One subsystem of Path2Models BMID000000141067, a genome-scale metabolic model of Actinoplanes missouriensis (strain ATCC 14538 / DSM 43046 / CBS 188.64 / JCM 3121 / NCIMB 12654 / NBRC 102363 / 431): 30 reactions and 52 genes.
The model assigns no subsystems; reactions are grouped by the KEGG pathway of their KEGG reaction, so a group may be only a fragment of its pathway. Arrows are two-way because the pipeline did not curate directions.

1. alpha-D-Glucose 6-phosphate ketol-isomerase, EC 5.3.1.9
   beta-D-fructofuranose 6-phosphate(2-) ⇌ alpha-D-glucose 6-phosphate(2-)  (intracellular)
   Genes: AMIS_49140
   KEGG R02740

2. alpha-D-Glucose 1-phosphate 1,6-phosphomutase, EC 5.4.2.10, 5.4.2.2, 5.4.2.5, 5.4.2.6, 5.4.2.8
   alpha-D-glucose 6-phosphate(2-) ⇌ alpha-D-glucose 1-phosphate(2-)  (intracellular)
   Genes: AMIS_48200
   KEGG R00959

3. UTP:alpha-D-glucose-1-phosphate uridylyltransferase, EC 2.7.7.9
   H(+) + diphosphate(3-) + UDP-D-glucose(2-) ⇌ H(+) + UTP (3-) + alpha-D-glucose 1-phosphate(2-)  (intracellular)
   Genes: AMIS_75310
   KEGG R00289

4. ATP:alpha-D-glucose-1-phosphate adenylyltransferase, EC 2.7.7.27
   H(+) + ATP + alpha-D-glucose 1-phosphate(2-) ⇌ diphosphate(3-) + ADP-D-glucose  (intracellular)
   Genes: AMIS_52000
   KEGG R00948

5. ADP-glucose:1,4-alpha-D-glucan 4-alpha-D-glucosyltransferase, EC 2.4.1.21
   linear maltodextrin + ADP ⇌ ADP-D-glucose + linear maltodextrin  (intracellular)
   Genes: AMIS_51990
   KEGG R02421, R06049

6. UDP-glucose:glycogen 4-alpha-D-glucosyltransferase, EC 2.4.1.11
   UDP + linear maltodextrin ⇌ UDP-D-glucose(2-) + linear maltodextrin  (intracellular)
   Genes: AMIS_63920
   KEGG R00292, R06051

7. 1,4-alpha-D-Glucan:1,4-alpha-D-glucan 6-alpha-D-(1,4-alpha-D-glucano)-transferase, EC 2.4.1.18
   linear maltodextrin ⇌ starch  (intracellular)
   Genes: AMIS_54580
   KEGG R02110, R06186

8. 1,4-alpha-D-Glucan glucanohydrolase, EC 3.2.1.1
   starch ⇌ starch + H2O  (intracellular)
   Genes: AMIS_23270 or AMIS_54560 or AMIS_57940 or AMIS_72480
   KEGG R02108, R06209

9. 1,4-alpha-D-Glucan glucohydrolase, EC 3.2.1.10, 3.2.1.3
   starch + H2O ⇌ starch + alpha-D-glucose  (intracellular)
   Genes: AMIS_36890 or AMIS_65760
   KEGG R01790, R01791

10. 1,4-alpha-D-Glucan:orthophosphate alpha-D-glucosyltransferase, EC 2.4.1.1
   linear maltodextrin + alpha-D-glucose 1-phosphate(2-) ⇌ starch + phosphate  (intracellular)
   Genes: AMIS_66570
   KEGG R02111, R06185

11. R09995
   alpha,alpha-trehalose ⇌ starch  (intracellular)
   Genes: AMIS_48070 or AMIS_60130 or AMIS_63880 or AMIS_63890 or AMIS_63900
   KEGG R09995

12. ATP:alpha-D-glucose 6-phosphotransferase, EC 2.7.1.1, 2.7.1.2
   H(+) + alpha-D-glucose 6-phosphate(2-) + ADP ⇌ ATP + alpha-D-glucose  (intracellular)
   Genes: AMIS_14420 or AMIS_24620 or AMIS_77190 or AMIS_54510 or AMIS_68020
   KEGG R01786

13. sucrose alpha-glucohydrolase, EC 3.2.1.20, 3.2.1.21, 3.2.1.22, 3.2.1.26, 3.2.1.48
   sucrose + H2O ⇌ beta-D-fructofuranose + alpha-D-glucose  (intracellular)
   Genes: AMIS_10420 or AMIS_38190 or AMIS_61430 or AMIS_65920
   KEGG R00802, R06088

14. D-Glucoside glucohydrolase, EC 3.2.1.21
   H2O + D-glucoside ⇌ a primary alcohol + alpha-D-glucose  (intracellular)
   Genes: AMIS_11780 or AMIS_14540 or AMIS_17150 or AMIS_29470 or AMIS_35960 or AMIS_37250 or AMIS_37740 or AMIS_61630 or AMIS_76620 or AMIS_9980
   KEGG R03527

15. maltose glucohydrolase, EC 3.2.1.20
   maltose + H2O ⇌ 2 alpha-D-glucose  (intracellular)
   Genes: AMIS_10420 or AMIS_38190 or AMIS_61430 or AMIS_65920 or AMIS_73150
   KEGG R00028, R06084

16. Isomaltose 6-alpha-D-glucanohydrolase, EC 3.2.1.10, 3.2.1.21
   H2O + isomaltose ⇌ D-glucopyranose + alpha-D-glucose  (intracellular)
   Genes: AMIS_65760
   KEGG R01718

17. alpha-D-Glucose 6-phosphate phosphohydrolase, EC 3.1.3.9
   H2O + alpha-D-glucose 6-phosphate(2-) ⇌ phosphate + alpha-D-glucose  (intracellular)
   Genes: AMIS_14420 or AMIS_24620 or AMIS_54510 or AMIS_68020 or AMIS_77190
   KEGG R01788

18. 1,4-alpha-D-Glucan:1,4-alpha-D-glucan 4-alpha-D-glycosyltransferase, EC 2.4.1.25
   maltose ⇌ D-glucopyranose + linear maltodextrin  (intracellular)
   Genes: AMIS_73150 or AMIS_10420 or AMIS_38190 or AMIS_61430 or AMIS_65920
   KEGG R05196, R06069

19. alpha-maltose 1-phosphate:(1->4)-alpha-D-glucan 4-alpha-D-maltosyltransferase, EC 2.4.99.16
   linear maltodextrin + phosphate ⇌ alpha-maltose 1-phosphate + linear maltodextrin  (intracellular)
   Genes: AMIS_54550
   KEGG R09994

20. ATP:alpha-maltose 1-phosphotransferase, EC 2.7.1.175
   H(+) + alpha-maltose 1-phosphate + ADP ⇌ maltose + ATP  (intracellular)
   Genes: AMIS_54570
   KEGG R09945

21. Maltose alpha-D-glucosylmutase, EC 5.4.99.16, 5.4.99.6
   alpha,alpha-trehalose ⇌ maltose  (intracellular)
   Genes: AMIS_54560 or AMIS_72480
   KEGG R01557, R06218

22. ADP-glucose: D-glucose 1-alpha-D-glucosyltransferase, EC 2.4.1.245
   H(+) + alpha,alpha-trehalose + ADP ⇌ D-glucopyranose + ADP-D-glucose  (intracellular)
   Genes: AMIS_32200
   KEGG R08946

23. ATP:D-fructose 6-phosphotransferase, EC 2.7.1.1, 2.7.1.4
   H(+) + ADP + beta-D-fructofuranose 6-phosphate(2-) ⇌ beta-D-fructofuranose + ATP  (intracellular)
   Genes: AMIS_16600
   KEGG R00760, R00867

24. UDP-glucose:NAD+ 6-oxidoreductase, EC 1.1.1.22
   H2O + UDP-D-glucose(2-) + 2 NAD(+) ⇌ 3 H(+) + 2 NADH(2-) + UDP-alpha-D-glucuronate(3-)  (intracellular)
   Genes: AMIS_51250
   KEGG R00286

25. UDPglucose:D-glucose-6-phosphate 1-alpha-D-glucosyltransferase, EC 2.4.1.15
   H(+) + UDP + alpha,alpha-trehalose 6-phosphate(2-) ⇌ alpha-D-glucose 6-phosphate(2-) + UDP-D-glucose(2-)  (intracellular)
   Genes: AMIS_10890 or AMIS_14460
   KEGG R02737, R06226

26. Pectin pectylhydrolase, EC 3.1.1.11
   H2O + a pectin ⇌ methanol + Pectate  (intracellular)
   Genes: AMIS_18940
   KEGG R02362, R06250

27. Trehalose-6-phosphate phosphohydrolase, EC 3.1.3.12
   H2O + alpha,alpha-trehalose 6-phosphate(2-) ⇌ alpha,alpha-trehalose + phosphate  (intracellular)
   Genes: AMIS_74340
   KEGG R02778, R06228

28. 1,4-beta-D-Glucan glucohydrolase, EC 3.2.1.21
   H2O + Cellulose ⇌ beta-D-glucose + Cellulose  (intracellular)
   Genes: AMIS_11780 or AMIS_14540 or AMIS_17150 or AMIS_29470 or AMIS_35960 or AMIS_37250 or AMIS_37740 or AMIS_61630 or AMIS_76620 or AMIS_9980
   KEGG R02887, R06077

29. cellobiose glucohydrolase, EC 3.2.1.21
   H2O + cellobiose ⇌ 2 beta-D-glucose  (intracellular)
   Genes: AMIS_11780 or AMIS_14540 or AMIS_17150 or AMIS_29470 or AMIS_35960 or AMIS_37250 or AMIS_37740 or AMIS_61630 or AMIS_76620 or AMIS_9980
   KEGG R00026

30. 1,4-(1,3;1,4)-beta-D-Glucan 4-glucanohydrolase, EC 3.2.1.4, 3.2.1.91
   H2O + Cellulose ⇌ cellobiose + Cellulose  (intracellular)
   Genes: AMIS_40360 or AMIS_52810 or AMIS_57570 or AMIS_7470
   KEGG R02886

Subsystem: Starch and sucrose metabolism